One subsystem of Faecalibacterium_SEED_model (itsamit/Type-2-diabetes), a genome-scale metabolic model of an organism or community that the file does not name: 4 reactions and 2 genes.
The model file names no subsystems; reactions are grouped by the subsystem or pathway that their identifiers have in BiGG, VMH, KEGG or MetaCyc, so a group may be only a fragment of its pathway.

- 2-Oxoglutarate + L-Isoleucine <-> L-Glutamate + 3MOP in the cytosol_0. L-Isoleucine:2-oxoglutarate aminotransferase (EC 2.6.1.42), encoded by fig|6666666.1102738.peg.53.
- 2-Oxoglutarate + L-Valine <-> L-Glutamate + 3-Methyl-2-oxobutanoate in the cytosol_0. L-Valine:2-oxoglutarate aminotransferase (EC 2.6.1.42, 2.6.1.6), encoded by fig|6666666.1102738.peg.53.
- 2-Oxoglutarate + L-Leucine <-> L-Glutamate + 4MOP in the cytosol_0. L-Leucine:2-oxoglutarate aminotransferase (EC 2.6.1.42, 2.6.1.6, 2.6.1.67), encoded by fig|6666666.1102738.peg.53.
- Acetyl-CoA + Propionyl-CoA <-> CoA + 2-Methylacetoacetyl-CoA in the cytosol_0. acetyl CoA propanoyl CoA 2 C acetyltransferase (EC 2.3.1.16, 2.3.1.9), encoded by fig|6666666.1102738.peg.319.

Genes: fig|6666666.1102738.peg.53, fig|6666666.1102738.peg.319

Subsystem: Valine, leucine and isoleucine degradation